One subsystem of EMBL GEMs Prevotella buccalis ATCC 35310, a genome-scale metabolic model of Prevotella buccalis ATCC 35310: 9 reactions and 6 genes.
The model file names no subsystems; reactions are grouped by the subsystem or pathway that their identifiers have in BiGG, VMH, KEGG or MetaCyc, so a group may be only a fragment of its pathway.

reaction | equation | compartment | EC | gene rule | PMID
Glucose 6-phosphate dehydrogenase | D-Glucose 6-phosphate + NADP+ <=> 6-phospho-D-glucono-1,5-lactone + H+ + NADPH | cytosol | 1.1.1.49 | - | -
6-phosphogluconolactonase | 6-phospho-D-glucono-1,5-lactone + H2O => 6-Phospho-D-gluconate + H+ | cytosol | 3.1.1.31 | WP_004350482.1 | -
Glucose 6 phosphate isomerase | D-Glucose 6-phosphate <=> Beta D glucose 6 phosphate | cytosol | 5.3.1.9 | WP_004349360.1 | -
Ribose-5-phosphate isomerase | Alpha-D-Ribose 5-phosphate <=> D-Ribulose 5-phosphate | cytosol | 5.3.1.6 | WP_004347742.1 | -
Ribulose 5-phosphate 3-epimerase | D-Ribulose 5-phosphate <=> D-Xylulose 5-phosphate | cytosol | 5.1.3.1 | WP_004348612.1 | -
Transketolase | Alpha-D-Ribose 5-phosphate + D-Xylulose 5-phosphate <=> Glyceraldehyde 3-phosphate + Sedoheptulose 7-phosphate | cytosol | 2.2.1.1 | WP_040562045.1 | -
Transketolase | D-Erythrose 4-phosphate + D-Xylulose 5-phosphate <=> D-Fructose 6-phosphate + Glyceraldehyde 3-phosphate | cytosol | 2.2.1.1 | WP_040562045.1 | -
Phosphofructokinase (s7p) | ATP + Sedoheptulose 7-phosphate => ADP + H+ + Sedoheptulose 1,7-bisphosphate | cytosol | 2.7.1.11 | WP_004350466.1 | -
Sedoheptulose 1,7-bisphosphate D-glyceraldehyde-3-phosphate-lyase | Sedoheptulose 1,7-bisphosphate <=> Dihydroxyacetone phosphate + D-Erythrose 4-phosphate | cytosol | 4.1.2.13 | - | -

Genes: WP_004349360.1, WP_004350466.1, WP_004350482.1, WP_004348612.1, WP_004347742.1, WP_040562045.1

Subsystem: Pentose phosphate pathway